Fructose and mannose metabolism in Photobacterium damselae
Subsystem of 38293.0 (lanl/friendlyNets), a genome-scale metabolic model of Photobacterium damselae. It holds 7 reactions and 6 genes.
The model file names no subsystems; reactions are grouped by the subsystem or pathway that their identifiers have in BiGG, VMH, KEGG or MetaCyc, so a group may be only a fragment of its pathway.

reaction | equation | compartment | EC | gene rule | PMID
Protein-N(pai)-phosphohistidine:sugar N(pai)-phosphotransferase | L-Sorbose + Protein N-pros-phosphohistidine <=> L-Sorbose 1P + Protein histidine | cytosol | 2.7.1.69 | WP_154140356.1 | -
ATP:D-fructose-1-phosphate 6-phosphotransferase | ATP + D-fructose-1-phosphate => ADP + H+ + D-fructose-1,6-bisphosphate | cytosol | 2.7.1.56 | WP_154140160.1 | -
D-Fructose 1-phosphate D-glyceraldehyde-3-phosphate-lyase | D-fructose-1-phosphate <=> D-Glyceraldehyde + Glycerone-phosphate | cytosol | 4.1.2.13 | WP_044174442.1 | -
D-Mannose 6-phosphate 1,6-phosphomutase | D-mannose-6-phosphate <=> D-Mannose1-phosphate | cytosol | 5.4.2.8 | WP_154140330.1 or WP_154140698.1 | -
GTP:alpha-D-mannose-1-phosphate guanylyltransferase | D-Mannose1-phosphate + GTP => GDP-mannose + PPi | cytosol | 2.7.7.13 | WP_154140331.1 | -
GDP:D-mannose-1-phosphate guanylyltransferase | GDP + D-Mannose1-phosphate => Phosphate + GDP-mannose | cytosol | 2.7.7.22 | WP_154140331.1 | -
D-Mannitol-1-phosphate:NAD+ 5-oxidoreductase | NAD + D-mannitol-1-phosphate => NADH + H+ + 6-O-phosphonato-beta-D-fructofuranose | cytosol | 1.1.1.140 | - | -

Genes: WP_154140331.1, WP_154140356.1, WP_154140160.1, WP_044174442.1, WP_154140330.1, WP_154140698.1